# Sulfur metabolism - Chlamydia trachomatis RC-F/69
KEGG pathway ctcf00920
Organism: Chlamydia trachomatis RC-F/69 (Prokaryotes > Bacteria > Chlamydiota > Chlamydia)
The steps and any description are KEGG's general ones. This genome's genes are matched to them by orthology.
Class: Metabolism > Energy metabolism

Sulfur is an essential element for life and the metabolism of organic sulfur compounds plays an important role in the global sulfur cycle. Sulfur occurs in various oxidation states ranging from +6 in sulfate to -2 in sulfide (H2S). Sulfate reduction can occur in both an energy consuming assimilatory pathway and an energy producing dissimilatory pathway. The assimilatory pathway, which is found in a wide range of organisms, produces reduced sulfur compounds for the biosynthesis of S-containing amino acids and does not lead to direct excretion of sulfide. In the dissimilatory pathway, which is restricted to obligatory anaerobic bacterial and archaeal lineages, sulfate (or sulfur) is the terminal electron acceptor of the respiratory chain producing large quantities of inorganic sulfide. Both pathways start from the activation of sulfate by reaction with ATP to form adenylyl sulfate (APS). In the assimilatory pathway APS is converted to 3'-phosphoadenylyl sulfate (PAPS) and then reduced to sulfite, and sulfite is further reduced to sulfide by the assimilatory sulfite reductase. In the dissimilatory pathway APS is directly reduced to sulfite, and sulfite is further reduced to sulfide by the dissimilatory sulfite reductase. The capacity for oxidation of sulfur is quite widespread among bacteria and archaea, comprising phototrophs and chemolithoautotrophs. The SOX (sulfur-oxidation) system is a well-known sulfur oxidation pathway and is found in both photosynthetic and non-photosynthetic sulfur-oxidizing bacteria. Green sulfur bacteria and purple sulfur bacteria carry out anoxygenic photosynthesis with reduced sulfur compounds such as sulfide and elemental sulfur, as well as thiosulfate (in some species with the SOX system), as the electron donor for photoautotrophic growth. In some chemolithoautotrophic sulfur oxidizers (such as Thiobacillus denitrificans), it has been suggested that dissimilatory sulfur reduction enzymes operate in the reverse direction, forming a sulfur oxidation pathway from sulfite to APS and then to sulfate.

## Reactions
  Sulfite <=> Hydrogen sulfide. Hydrogen sulfide + 3 NADP+ + 3 H2O <=> Sulfite + 3 NADPH + 3 H+ (R00858, EC 1.8.1.2). Catalysed by sulfite reductase (NADPH) flavoprotein alpha-component: CTRC69_02295.
  3'-Phosphoadenylyl sulfate => Adenylyl sulfate. 3'-Phosphoadenylyl sulfate + H2O <=> Adenylyl sulfate + Orthophosphate (R00508, EC 3.1.3.7). Catalysed by 3'(2'), 5'-bisphosphate nucleotidase: CTRC69_04130.
